One subsystem of Andres (Talon-Jost/SynCom), a genome-scale metabolic model of an organism or community that the file does not name: 4 reactions and 3 genes.

1. 5-Methyltetrahydropteroyltri-L-glutamate:L-homocysteine S-methyltransferase, EC 2.1.1.14
   Homocysteine + 5-Methyltetrahydropteroyltri-L-glutamate -> L-Methionine + Tetrahydropteroyltri-L-glutamate  (cytosol)
   Genes: gnl_DSMZ_unitig_0_quiver_consensus_2408137_2410416

2. ATP:L-methionine S-adenosyltransferase, EC 2.5.1.6, 2.4.2.13
   H2O + ATP + L-Methionine -> PPi + Phosphate + H+ + S-Adenosyl-L-methionine  (cytosol)
   Genes: gnl_DSMZ_unitig_0_quiver_consensus_6555667_6556854

3. 5-methyltetrahydropteroyltri-L-glutamate:L-selenohomocysteine Se-methyltransferase, EC 2.1.1.14
   5-Methyltetrahydropteroyltri-L-glutamate + Selenohomocysteine <-> Tetrahydropteroyltri-L-glutamate + Selenomethionine  (cytosol)
   Genes: gnl_DSMZ_unitig_0_quiver_consensus_2408137_2410416 or gnl_DSMZ_unitig_0_quiver_consensus_4209355_4212930

4. ATP:L-selenomethione S-adenosyltransferase, EC 2.5.1.6, 2.4.2.13
   H2O + ATP + Selenomethionine -> PPi + Phosphate + H+ + Se-Adenosylselenomethionine  (cytosol)
   Genes: gnl_DSMZ_unitig_0_quiver_consensus_6555667_6556854

Genes: gnl_DSMZ_unitig_0_quiver_consensus_6555667_6556854, gnl_DSMZ_unitig_0_quiver_consensus_2408137_2410416, gnl_DSMZ_unitig_0_quiver_consensus_4209355_4212930

Subsystem: PWY-6151-GS